One subsystem of C_acetobutylicum (DriesClose/Validation-PaRMMoSaHN), a genome-scale metabolic model of an organism or community that the file does not name: 46 reactions and 9 genes.

1. Ethanol:NAD+ oxidoreductase, EC 1.1.1.1
   NAD + Ethanol <=> H+ + NADH + Acetaldehyde  (cytosol)
   Genes: BCPNCO_17245 or BCPNCO_19285 or BCPNCO_19935

2. Acetaldehyde:NAD+ oxidoreductase, EC 1.2.1.3, 1.1.1.70
   H2O + NAD + Acetaldehyde => 2 H+ + NADH + Acetate  (cytosol)
   Genes: BCPNCO_18690

3. Acetaldehyde:NADP+ oxidoreductase, EC 1.2.1.5
   H2O + NADP + Acetaldehyde => 2 H+ + NADPH + Acetate  (cytosol)
   Genes: BCPNCO_18690

4. 3-aminopropanal:NAD+ oxidoreductase, EC 1.2.1.3, 1.1.1.70
   2 H+ + NADH + beta-Alanine <=> H2O + NAD + 3-Aminopropanal  (cytosol)
   Genes: BCPNCO_18690

5. Glycerol:NAD+ oxidoreductase, EC 1.1.1.1
   NAD + Glycerol <=> H+ + NADH + D-Glyceraldehyde  (cytosol)
   Genes: BCPNCO_10105 or BCPNCO_17245 or BCPNCO_19285 or BCPNCO_19935

6. Retinol:NAD+ oxidoreductase, EC 1.1.1.1
   NAD + Retinol <=> H+ + NADH + Retinal  (cytosol)
   Genes: BCPNCO_17050 or BCPNCO_17245 or BCPNCO_19285 or BCPNCO_19935

7. Propane-1,3-diol:NAD+ 1-oxidoreductase, EC 1.1.1.1
   H+ + NADH + Propanal <=> NAD + Optal  (cytosol)
   Genes: BCPNCO_16855 or BCPNCO_16860 or BCPNCO_17245 or BCPNCO_19285 or BCPNCO_19415 or BCPNCO_19935

8. Phenylethylalcohol:NAD+ oxidoreductase, EC 1.1.1.1
   NAD + 2-phenylethanol <=> H+ + NADH + alpha-Tolualdehyde  (cytosol)
   Genes: BCPNCO_17245 or BCPNCO_19285 or BCPNCO_19935

9. Phenylacetaldehyde:NAD+ oxidoreductase, EC 1.2.1.5
   H2O + NAD + alpha-Tolualdehyde <=> H+ + NADH + PACT  (cytosol)
   Genes: BCPNCO_18690

10. Aldehyde:NADP+ oxidoreductase, EC 1.2.1.5
   H2O + NADP + alpha-Tolualdehyde <=> H+ + NADPH + PACT  (cytosol)
   Genes: BCPNCO_18690

11. 3,4-Dihydroxyphenylacetaldehyde:NAD+ oxidoreductase, EC 1.2.1.29
   H2O + NAD + Protocatechuatealdehyde <=> 2 H+ + NADH + Homoprotocatechuate  (cytosol)
   Genes: BCPNCO_18690

12. 3,4-Dihydroxyphenylacetaldehyde:NADP+ oxidoreductase, EC 1.2.1.5
   H2O + NADP + Protocatechuatealdehyde <=> 2 H+ + NADPH + Homoprotocatechuate  (cytosol)
   Genes: BCPNCO_18690

13. 4-Hydroxyphenylethanol:NAD+ oxidoreductase, EC 1.1.1.1
   NAD + Tyrosol <=> H+ + NADH + 4-Hydroxyphenylacetaldehyde  (cytosol)
   Genes: BCPNCO_17245 or BCPNCO_19285 or BCPNCO_19935

14. 4-Hydroxyphenylacetaldehyde:NAD+ oxidoreductase, EC 1.2.1.29
   H2O + NAD + 4-Hydroxyphenylacetaldehyde <=> 2 H+ + NADH + 4-Hydroxyphenylacetate  (cytosol)
   Genes: BCPNCO_18690

15. 4-Hydroxyphenylacetaldehyde:NADP+ oxidoreductase, EC 1.2.1.5
   H2O + NADP + 4-Hydroxyphenylacetaldehyde <=> 2 H+ + NADPH + 4-Hydroxyphenylacetate  (cytosol)
   Genes: BCPNCO_18690

16. rxn03282, EC 1.1.1.1
   NAD + 5beta-Cholestane-3alpha,7alpha,26-triol <=> H+ + NADH + 3alpha,7alpha-Dihydroxy-5beta-cholestan-26-al  (cytosol)
   Genes: BCPNCO_17245 or BCPNCO_19285 or BCPNCO_19935

17. 3,4-Dihydroxyphenylethyleneglycol:NAD+ oxidoreductase, EC 1.1.1.1
   NAD + 3,4-Dihydroxyphenylethyleneglycol <=> H+ + NADH + 3,4-Dihydroxymandelaldehyde  (cytosol)
   Genes: BCPNCO_17245 or BCPNCO_19285 or BCPNCO_19935

18. 3,4-Dihydroxymandelaldehyde:NAD+ oxidoreductase, EC 1.2.1.3, 1.1.1.70
   H2O + NAD + 3,4-Dihydroxymandelaldehyde <=> 2 H+ + NADH + Dihydroxymandelic acid  (cytosol)
   Genes: BCPNCO_18690

19. 3,4-Dihydroxymandelaldehyde:NADP+ oxidoreductase, EC 1.2.1.5
   H2O + NADP + 3,4-Dihydroxymandelaldehyde <=> 2 H+ + NADPH + Dihydroxymandelic acid  (cytosol)
   Genes: BCPNCO_18690

20. 3-Methoxy-4-hydroxyphenylacetaldehyde:NAD+ oxidoreductase, EC 1.2.1.5
   H2O + NAD + 3-Methoxy-4-hydroxyphenylacetaldehyde <=> 2 H+ + NADH + Homovanillate  (cytosol)
   Genes: BCPNCO_18690

21. 3-Methoxy-4-hydroxyphenylacetaldehyde:NADP+ oxidoreductase, EC 1.2.1.5
   H2O + NADP + 3-Methoxy-4-hydroxyphenylacetaldehyde <=> 2 H+ + NADPH + Homovanillate  (cytosol)
   Genes: BCPNCO_18690

22. 3-Methoxy-4-hydroxyphenylglycolaldehyde:NAD+ oxidoreductase, EC 1.2.1.3, 1.1.1.70
   H2O + NAD + 3-Methoxy-4-hydroxyphenylglycolaldehyde <=> 2 H+ + NADH + Vanillylmandelic acid  (cytosol)
   Genes: BCPNCO_18690

23. 3-Methoxy-4-hydroxyphenylglycolaldehyde:NADP+ oxidoreductase, EC 1.2.1.5
   H2O + NADP + 3-Methoxy-4-hydroxyphenylglycolaldehyde <=> 2 H+ + NADPH + Vanillylmandelic acid  (cytosol)
   Genes: BCPNCO_18690

24. 3-Methylimidazole acetaldehyde:NAD+ oxidoreductase, EC 1.2.1.5
   H2O + NAD + Methylimidazoleacetaldehyde <=> 2 H+ + NADH + Methylimidazoleacetate  (cytosol)
   Genes: BCPNCO_18690

25. 3-Methylbutanol:NAD(P) oxidoreductase, EC 1.1.1.1
   NAD + Isoamyl alcohol <=> H+ + NADH + 3-Methylbutanal  (cytosol)
   Genes: BCPNCO_17245 or BCPNCO_19285 or BCPNCO_19935

26. 1-hydroxymethylnaphthalene:NAD+ oxidoreductase, EC 1.1.1.1
   NAD + 1-Naphthalenemethanol <=> H+ + NADH + 1-Naphthaldehyde  (cytosol)
   Genes: BCPNCO_17245 or BCPNCO_19285 or BCPNCO_19935

27. (2-naphthyl)methanol:NAD+ oxidoreductase, EC 1.1.1.1
   NAD + (2-Naphthyl)methanol <=> H+ + NADH + 2-Naphthaldehyde  (cytosol)
   Genes: BCPNCO_17245 or BCPNCO_19285 or BCPNCO_19935

28. Chloral:NAD(P)+ oxidoreductase, EC 1.2.1.5
   NAD + Chloral hydrate => 2 H+ + NADH + Trichloroacetate  (cytosol)
   Genes: BCPNCO_18690

29. Trichloroethanol:NAD+ oxidoreductase, EC 1.1.1.1
   H+ + NADH + Chloral hydrate => H2O + NAD + Trichloroethanol  (cytosol)
   Genes: BCPNCO_17245 or BCPNCO_19285 or BCPNCO_19935

30. aldehyde dehydrogenase [NAD(P)+], EC 1.2.1.5
   H2O + NAD + Butanal => 2 H+ + NADH + Butyrate  (cytosol)
   Genes: BCPNCO_18690

31. aldehyde dehydrogenase (indole-3-acetaldehyde, NADP), mitochondrial, EC 1.2.1.5
   H2O + NADP + Indoleacetaldehyde <=> 2 H+ + NADPH + Indoleacetate  (cytosol)
   Genes: BCPNCO_18690

32. aldehyde dehydrogenase [NAD(P)+], EC 1.2.1.5
   H2O + NAD + Decanal <=> 2 H+ + NADH + Decanoate  (cytosol)
   Genes: BCPNCO_18690

33. aldehyde dehydrogenase [NAD(P)+], EC 1.2.1.5
   H2O + NAD + Dodecanal <=> 2 H+ + NADH + ddca  (cytosol)
   Genes: BCPNCO_18690

34. aldehyde dehydrogenase [NAD(P)+], EC 1.2.1.5
   H2O + NAD + tetradecanal <=> 2 H+ + NADH + Myristic acid  (cytosol)
   Genes: BCPNCO_18690

35. aldehyde dehydrogenase [NAD(P)+], EC 1.2.1.5
   H2O + NAD + pentanal <=> 2 H+ + NADH + Valerate  (cytosol)
   Genes: BCPNCO_18690

36. aldehyde dehydrogenase [NAD(P)+], EC 1.2.1.5
   H2O + NAD + hexanal <=> 2 H+ + NADH + Hexanoate  (cytosol)
   Genes: BCPNCO_18690

37. aldehyde dehydrogenase [NAD(P)+], EC 1.2.1.5
   H2O + NAD + Heptanal <=> 2 H+ + NADH + HPA  (cytosol)
   Genes: BCPNCO_18690

38. aldehyde dehydrogenase [NAD(P)+], EC 1.2.1.5
   H2O + NAD + nonanal <=> 2 H+ + NADH + Nonanoate  (cytosol)
   Genes: BCPNCO_18690

39. alcophosphamide:NAD+ oxidoreductase, EC 1.1.1.1
   H+ + NADH + Aldophosphamide <=> NAD + Alcophosphamide  (cytosol)
   Genes: BCPNCO_17245 or BCPNCO_19285 or BCPNCO_19935

40. carboxyphosphamide:NAD+ oxidoreductase, EC 1.2.1.5
   H2O + NAD + Aldophosphamide <=> 2 H+ + NADH + Carboxyphosphamide  (cytosol)
   Genes: BCPNCO_18690

41. carboxyphosphamide:NADP+ oxidoreductase, EC 1.2.1.5
   H2O + NADP + Aldophosphamide <=> 2 H+ + NADPH + Carboxyphosphamide  (cytosol)
   Genes: BCPNCO_18690

42. 2-phenyl-1,3-propanediol monocarbamate:NAD+ oxidoreductase, EC 1.1.1.1
   NAD + 2-Phenyl-1,3-propanediol monocarbamate <=> H+ + NADH + 3-Carbamoyl-2-phenylpropionaldehyde  (cytosol)
   Genes: BCPNCO_17245 or BCPNCO_19285 or BCPNCO_19935

43. 3-carbamoyl-2-phenylpropionaldehyde:NAD+ oxidoreductase, EC 1.2.1.5
   H2O + NAD + 3-Carbamoyl-2-phenylpropionaldehyde <=> 2 H+ + NADH + 3-Carbamoyl-2-phenylpropionic acid  (cytosol)
   Genes: BCPNCO_18690

44. 4-hydroxy-5-phenyltetrahydro-1,3-oxazin-2-one:NAD+ oxidoreductase, EC 1.1.1.1
   NAD + 4-Hydroxy-5-phenyltetrahydro-1,3-oxazin-2-one <=> H+ + NADH + 5-Phenyl-1,3-oxazinane-2,4-dione  (cytosol)
   Genes: BCPNCO_17245 or BCPNCO_19285 or BCPNCO_19935

45. trans-3-Chloro-2-propene-1-ol:NAD+ oxidoreductase, EC 1.1.1.1
   NAD + trans-3-Chloro-2-propene-1-ol <=> H+ + NADH + 3-Chloroallyl aldehyde  (cytosol)
   Genes: BCPNCO_17245 or BCPNCO_19285 or BCPNCO_19935

46. cis-3-Chloro-2-propene-1-ol:NAD+ oxidoreductase, EC 1.1.1.1
   NAD + cis-3-Chloro-2-propene-1-ol <=> H+ + NADH + cis-3-Chloroallyl aldehyde  (cytosol)
   Genes: BCPNCO_17245 or BCPNCO_19285 or BCPNCO_19935

Genes: BCPNCO_18690, BCPNCO_17245, BCPNCO_19285, BCPNCO_19935, BCPNCO_10105, BCPNCO_17050, BCPNCO_16855, BCPNCO_16860, BCPNCO_19415

Subsystem: L-tryptophan degradation V (side chain pathway)